A KEGG organism pathway
Organism: Streptomyces sp. 71268 (Prokaryotes > Bacteria > Actinomycetota > Streptomyces)
The steps and any description are KEGG's general ones. This genome's genes are matched to them by orthology.
Only part of this genome's gene assignments is listed here.

## Reactions
* UDP-N-acetyl-alpha-D-glucosamine => UDP-N-acetyl-3-(1-carboxyvinyl)-D-glucosamine. Phosphoenolpyruvate + UDP-N-acetyl-alpha-D-glucosamine <=> UDP-N-acetyl-3-(1-carboxyvinyl)-D-glucosamine + Orthophosphate (R00660, EC 2.5.1.7). Catalysed by UDP-N-acetylglucosamine 1-carboxyvinyltransferase: OYE22_06395.
* UDP-N-acetyl-3-(1-carboxyvinyl)-D-glucosamine => UDP-N-acetylmuramate. UDP-N-acetylmuramate + NAD+ <=> UDP-N-acetyl-3-(1-carboxyvinyl)-D-glucosamine + NADH + H+ (R03191, EC 1.3.1.98). Catalysed by UDP-N-acetylmuramate dehydrogenase: OYE22_13115.
* UDP-N-acetylmuramate => UDP-N-acetylmuramoyl-L-alanine. ATP + UDP-N-acetylmuramate + L-Alanine <=> ADP + Orthophosphate + UDP-N-acetylmuramoyl-L-alanine (R03193, EC 6.3.2.8). Catalysed by UDP-N-acetylmuramate--alanine ligase: murC (OYE22_06180).
* UDP-N-acetylmuramoyl-L-alanine => UDP-N-acetylmuramoyl-L-alanyl-D-glutamate. ATP + UDP-N-acetylmuramoyl-L-alanine + D-Glutamate <=> ADP + Orthophosphate + UDP-N-acetylmuramoyl-L-alanyl-D-glutamate (R02783, EC 6.3.2.9). Catalysed by UDP-N-acetylmuramoylalanine--D-glutamate ligase: murD (OYE22_26380).
* UDP-N-acetylmuramoyl-L-alanyl-gamma-D-glutamyl-L-lysine + D-Alanyl-D-alanine => UDPMurNAc(oyl-L-Ala-D-gamma-Glu-L-Lys-D-Ala-D-Ala). ATP + UDP-N-acetylmuramoyl-L-alanyl-gamma-D-glutamyl-L-lysine + D-Alanyl-D-alanine <=> ADP + Orthophosphate + UDPMurNAc(oyl-L-Ala-D-gamma-Glu-L-Lys-D-Ala-D-Ala) (R04573, EC 6.3.2.10). Catalysed by UDP-N-acetylmuramoyl-tripeptide--D-alanyl-D-alanine ligase: OYE22_26370.
* UDPMurNAc(oyl-L-Ala-D-gamma-Glu-L-Lys-D-Ala-D-Ala) + di-trans,poly-cis-Undecaprenyl phosphate => MurAc(oyl-L-Ala-D-gamma-Glu-L-Lys-D-Ala-D-Ala)-diphospho-undecaprenol. UDPMurNAc(oyl-L-Ala-D-gamma-Glu-L-Lys-D-Ala-D-Ala) + di-trans,poly-cis-Undecaprenyl phosphate <=> UMP + MurAc(oyl-L-Ala-D-gamma-Glu-L-Lys-D-Ala-D-Ala)-diphospho-undecaprenol (R05629, EC 2.7.8.13). Catalysed by phospho-N-acetylmuramoyl-pentapeptide-transferase: mraY (OYE22_26375).
* MurAc(oyl-L-Ala-D-gamma-Glu-L-Lys-D-Ala-D-Ala)-diphospho-undecaprenol => Undecaprenyl-diphospho-N-acetylmuramoyl-(N-acetylglucosamine)-L-alanyl-gamma-D-glutamyl-L-lysyl-D-alanyl-D-alanine. MurAc(oyl-L-Ala-D-gamma-Glu-L-Lys-D-Ala-D-Ala)-diphospho-undecaprenol + UDP-N-acetyl-alpha-D-glucosamine <=> Undecaprenyl-diphospho-N-acetylmuramoyl-(N-acetylglucosamine)-L-alanyl-gamma-D-glutamyl-L-lysyl-D-alanyl-D-alanine + UDP (R05662, EC 2.4.1.227). Catalysed by UDP-N-acetylglucosamine--N-acetylmuramyl-(pentapeptide) pyrophosphoryl-undecaprenol N-acetylglucosamine transferase: murG (OYE22_26390).
* Undecaprenyl-diphospho-N-acetylmuramoyl-(N-acetylglucosamine)-L-alanyl-gamma-D-glutamyl-L-lysyl-D-alanyl-D-alanine => Undecaprenyl-diphospho-N-acetylmuramoyl-(N-acetylglucosamine)-L-alanyl-D-isoglutaminyl-L-lysyl-D-alanyl-D-alanine. ATP + Undecaprenyl-diphospho-N-acetylmuramoyl-(N-acetylglucosamine)-L-alanyl-gamma-D-glutamyl-L-lysyl-D-alanyl-D-alanine + Ammonia <=> ADP + Orthophosphate + Undecaprenyl-diphospho-N-acetylmuramoyl-(N-acetylglucosamine)-L-alanyl-D-isoglutaminyl-L-lysyl-D-alanyl-D-alanine (R05030, EC 6.3.5.13). Catalysed by lipid II isoglutaminyl synthase (glutamine-hydrolysing): OYE22_01265.
* UDP-N-acetylmuramoyl-L-alanyl-gamma-D-glutamyl-meso-2,6-diaminopimelate + D-Alanyl-D-alanine => UDP-N-acetylmuramoyl-L-alanyl-D-glutamyl-6-carboxy-L-lysyl-D-alanyl-D-alanine. ATP + UDP-N-acetylmuramoyl-L-alanyl-gamma-D-glutamyl-meso-2,6-diaminopimelate + D-Alanyl-D-alanine <=> ADP + Orthophosphate + UDP-N-acetylmuramoyl-L-alanyl-D-glutamyl-6-carboxy-L-lysyl-D-alanyl-D-alanine (R04617, EC 6.3.2.10). Catalysed by UDP-N-acetylmuramoyl-tripeptide--D-alanyl-D-alanine ligase: OYE22_26370.
* UDP-N-acetylmuramoyl-L-alanyl-D-glutamyl-6-carboxy-L-lysyl-D-alanyl-D-alanine + di-trans,poly-cis-Undecaprenyl phosphate => Undecaprenyl-diphospho-N-acetylmuramoyl-L-alanyl-D-glutamyl-meso-2,6-diaminopimeloyl-D-alanyl-D-alanine. UDP-N-acetylmuramoyl-L-alanyl-D-glutamyl-6-carboxy-L-lysyl-D-alanyl-D-alanine + di-trans,poly-cis-Undecaprenyl phosphate <=> UMP + Undecaprenyl-diphospho-N-acetylmuramoyl-L-alanyl-D-glutamyl-meso-2,6-diaminopimeloyl-D-alanyl-D-alanine (R05630, EC 2.7.8.13). Catalysed by phospho-N-acetylmuramoyl-pentapeptide-transferase: mraY.
* Undecaprenyl-diphospho-N-acetylmuramoyl-L-alanyl-D-glutamyl-meso-2,6-diaminopimeloyl-D-alanyl-D-alanine => Undecaprenyl-diphospho-N-acetylmuramoyl-(N-acetylglucosamine)-L-alanyl-D-glutamyl-meso-2,6-diaminopimeloyl-D-alanyl-D-alanine. Undecaprenyl-diphospho-N-acetylmuramoyl-L-alanyl-D-glutamyl-meso-2,6-diaminopimeloyl-D-alanyl-D-alanine + UDP-N-acetyl-alpha-D-glucosamine <=> Undecaprenyl-diphospho-N-acetylmuramoyl-(N-acetylglucosamine)-L-alanyl-D-glutamyl-meso-2,6-diaminopimeloyl-D-alanyl-D-alanine + UDP (R05032, EC 2.4.1.227). Catalysed by UDP-N-acetylglucosamine--N-acetylmuramyl-(pentapeptide) pyrophosphoryl-undecaprenol N-acetylglucosamine transferase: murG.
* UDP-N-acetyl-3-(1-carboxyvinyl)-D-glucosamine => UDP-N-acetylmuramate. UDP-N-acetylmuramate + NADP+ <=> UDP-N-acetyl-3-(1-carboxyvinyl)-D-glucosamine + NADPH + H+ (R03192, EC 1.3.1.98). Catalysed by UDP-N-acetylmuramate dehydrogenase: OYE22_13115.

## Other genes on the map
* OYE22_26360: penicillin-binding protein 2 [K03587; EC 3.4.16.4]
* mrdA (OYE22_23775): penicillin-binding protein 2 [K05515; EC 3.4.16.4]
* rodA (OYE22_23780): peptidoglycan glycosyltransferase [K05837; EC 2.4.99.28]
* OYE22_12300: D-alanyl-D-alanine carboxypeptidase [K07258; EC 3.4.16.4]
* dacB (OYE22_18140): serine-type D-Ala-D-Ala carboxypeptidase/endopeptidase (penicillin-binding protein 4) [K07259; EC 3.4.16.4, 3.4.21.-]

Name of this pathway: Peptidoglycan biosynthesis - Streptomyces sp. 71268
KEGG pathway strz00550
Class: Metabolism > Glycan biosynthesis and metabolism
